1496.5998.PATRIC.KEGGprot.bhi (csbl/cdifficile_diet_interactions): Pyrimidine metabolism
Organism: an organism or community that the file does not name
58 reactions and 54 genes.
The model file names no subsystems; reactions are grouped by the subsystem or pathway that their identifiers have in BiGG, VMH, KEGG or MetaCyc, so a group may be only a fragment of its pathway.
The model names genes by KEGG entries, such as tth:TT_C1859. These are probably homologs, not this organism's own genes.

1. P1,P4-Bis(5'-Uridyl)-Tetraphosphate Uridylohydrolase, EC 3.6.1.17
   UppppU + H2O -> UTP + UMP + H+  (cytosol)
   Genes: tth:TT_C1859

2. UTP:cytidine 5'-phosphotransferase, EC 2.7.1.48
   UTP + Cytidine <-> UDP + CMP + H+  (cytosol)
   Genes: cdf:CD630_05570 or ial:IALB_0134

3. UTP:uridine 5'-phosphotransferase, EC 2.7.1.48
   UTP + Uridine <-> UDP + H+ + UMP  (cytosol)
   Genes: cdf:CD630_05570 or ial:IALB_0134

4. ITP:uridine 5'-phosphotransferase, EC 2.7.1.48
   ITP + Uridine <-> IDP + H+ + UMP  (cytosol)
   Genes: cdf:CD630_05570 or ial:IALB_0134

5. ITP:cytidine 5'-phosphotransferase, EC 2.7.1.48
   ITP + Cytidine <-> CMP + H+ + IDP  (cytosol)
   Genes: cdf:CD630_05570 or ial:IALB_0134

6. dUTP:uridine 5'-phosphotransferase, EC 2.7.1.48
   dUTP + Uridine <-> dUDP + H+ + UMP  (cytosol)
   Genes: cdf:CD630_05570 or ial:IALB_0134

7. dGTP:uridine 5'-phosphotransferase, EC 2.7.1.48
   dGTP + Uridine <-> dGDP + H+ + UMP  (cytosol)
   Genes: cdf:CD630_05570 or ial:IALB_0134

8. GTP:uridine 5'-phosphotransferase, EC 2.7.1.48
   GTP + Uridine <-> GDP + H+ + UMP  (cytosol)
   Genes: cdf:CD630_05570 or ial:IALB_0134

9. dCTP:uridine 5'-phosphotransferase, EC 2.7.1.48
   Uridine + dCTP <-> H+ + UMP + dCDP  (cytosol)
   Genes: cdf:CD630_05570 or ial:IALB_0134

10. dTTP:uridine 5'-phosphotransferase, EC 2.7.1.48
   Uridine + TTP <-> H+ + UMP + dTDP  (cytosol)
   Genes: cdf:CD630_05570 or ial:IALB_0134

11. ATP:uridine 5'-phosphotransferase, EC 2.7.1.48
   ATP + Uridine <-> ADP + H+ + UMP  (cytosol)
   Genes: cdf:CD630_05570 or ial:IALB_0134

12. dATP:uridine 5'-phosphotransferase, EC 2.7.1.48
   dATP + Uridine <-> H+ + UMP + dADP  (cytosol)
   Genes: cdf:CD630_05570 or ial:IALB_0134

13. Rxnqt-4150, EC 3.1.3.5
   H2O + UMP -> Phosphate + Uridine  (cytosol)
   Genes: tco:Theco_1499 or cdf:CD630_25370 or cck:Ccar_23420 or caqu:CAQU_08040

14. Uridine:Phosphate Alpha-D-Ribosyltransferase, EC 2.4.2.2, 2.4.2.3
   Phosphate + Uridine <-> Uracil + Ribose 1-phosphate  (cytosol)
   Genes: cdf:CD630_16600 or pdc:CDIF630_01374

15. UMP diphosphorylase, EC 2.4.2.9
   Uracil + PRPP -> PPi + H+ + UMP  (cytosol)
   Genes: cdf:CD630_34790 or cdf:CD630_25950

16. Ump Kinase, EC 2.7.4.14, 2.7.4.22, 2.7.4.4
   ATP + H+ + UMP <-> ADP + UDP  (cytosol)
   Genes: cdf:CD630_21380 or cdc:CD196_1736

17. deoxyuridine:orthophosphate 2-deoxy-D-ribosyltransferase, EC 2.4.2.1, 2.4.2.23, 2.4.2.3
   Phosphate + Deoxyuridine <-> Uracil + deoxyribose-1-phosphate  (cytosol)
   Genes: ols:Olsu_1422 or pdc:CDIF630_01374 or cdc:CD196_1084

18. Thymidine:Phosphate Deoxy-Alpha-D-Ribosyltransferase, EC 2.4.2.2, 2.4.2.4
   Phosphate + Thymidine <-> Thymine + deoxyribose-1-phosphate  (cytosol)
   Genes: cdf:CD630_16600 or pdc:CDIF630_01374

19. 5-Methylcytosine aminohydrolase, EC 3.5.4.1
   5-Methylcytosine + H2O + H+ <-> Thymine + NH3  (cytosol)
   Genes: loki:Lokiarch_40350

20. Cytidine:orthophosphate alpha-D-ribosyltransferase, EC 2.4.2.2
   Cytosine + Ribose 1-phosphate -> Phosphate + Cytidine  (cytosol)
   Genes: cdf:CD630_16600 or pdc:CDIF630_01374

21. dCTP:cytidine 5'-phosphotransferase, EC 2.7.1.48
   dCTP + Cytidine <-> CMP + dCDP + H+  (cytosol)
   Genes: cdf:CD630_05570 or ial:IALB_0134

22. Cytidylate Kinase, EC 2.7.4.14, 2.7.4.25
   ATP + H+ + dCMP <-> ADP + dCDP  (cytosol)
   Genes: cdc:CD196_1736

23. dTTP:cytidine 5'-phosphotransferase, EC 2.7.1.48
   TTP + Cytidine <-> dTDP + CMP + H+  (cytosol)
   Genes: cdf:CD630_05570 or ial:IALB_0134

24. Thymidylate Kinase, EC 2.7.4.12, 2.7.4.13, 2.7.4.9
   ATP + H+ + dTMP <-> ADP + dTDP  (cytosol)
   Genes: cdf:CD630_35500

25. dUTP:cytidine 5'-phosphotransferase, EC 2.7.1.48
   dUTP + Cytidine <-> CMP + H+ + dUDP  (cytosol)
   Genes: cdf:CD630_05570 or ial:IALB_0134

26. dGTP:cytidine 5'-phosphotransferase, EC 2.7.1.48
   dGTP + Cytidine <-> CMP + H+ + dGDP  (cytosol)
   Genes: cdf:CD630_05570 or ial:IALB_0134

27. ATP:cytidine 5'-phosphotransferase, EC 2.7.1.-, 2.7.1.213, 2.7.1.48
   ATP + Cytidine <-> ADP + CMP + H+  (cytosol)
   Genes: cdf:CD630_05570 or ial:IALB_0134

28. GTP:cytidine 5'-phosphotransferase, EC 2.7.1.-, 2.7.1.48
   GTP + Cytidine <-> GDP + CMP + H+  (cytosol)
   Genes: cdf:CD630_05570 or ial:IALB_0134

29. dATP:cytidine 5'-phosphotransferase, EC 2.7.1.48
   dATP + Cytidine <-> dADP + CMP + H+  (cytosol)
   Genes: cdf:CD630_05570 or ial:IALB_0134

30. Cytidine Deaminase, EC 3.5.4.5
   H2O + H+ + Cytidine <-> NH3 + Uridine  (cytosol)
   Genes: cdf:CD630_24380

31. CTP synthase, EC 6.3.4.2
   H2O + ATP + L-Glutamine + UTP -> ADP + Phosphate + L-Glutamate + CTP + 2 H+  (cytosol)
   Genes: hhm:BN341_18130

32. Utp:Ammonia Ligase (Adp-Forming), EC 6.3.4.2
   ATP + NH3 + UTP -> ADP + Phosphate + CTP + 2 H+  (cytosol)
   Genes: hhm:BN341_18130

33. CARBPSYN-RXN, EC 6.3.5.5
   H2CO3 + H2O + 2 ATP + L-Glutamine -> Carbamoylphosphate + 2 ADP + Phosphate + L-Glutamate + 2 H+  (cytosol)
   Genes: cdf:CD630_35910 or cdf:CD630_35880 or cdf:CD630_35890 or cdf:CD630_35900 or haxi:HAALTHF_04080n or ctc:CTC_01706

34. 5'-Nucleotidase (Dcmp), EC 3.1.3.-, 3.1.3.5
   dCMP + H2O -> Deoxycytidine + Phosphate  (cytosol)
   Genes: tco:Theco_1499 or cdf:CD630_25370 or cck:Ccar_23420 or caqu:CAQU_08040

35. Deoxycytidine aminohydrolase, EC 3.5.4.14, 3.5.4.5
   H2O + H+ + Deoxycytidine <-> NH3 + Deoxyuridine  (cytosol)
   Genes: cdf:CD630_24380

36. Cytidine-5'-Monophosphate Phosphohydrolase, EC 3.1.3.5, 3.1.3.91
   H2O + CMP -> Phosphate + Cytidine  (cytosol)
   Genes: tco:Theco_1499 or cdf:CD630_25370 or cck:Ccar_23420 or caqu:CAQU_08040

37. OPRT, EC 2.4.2.10
   Orotidylic acid + PPi + H+ <-> PRPP + Orotate  (cytosol)
   Genes: cdf:CD630_01870

38. (S)-Dihydroorotate:Nad+ Oxidoreductase, EC 1.3.1.14, 1.3.3.2
   S-Dihydroorotate + NAD <-> Orotate + NADH + H+  (cytosol)
   Genes: tsu:Tresu_2513 or abi:Aboo_0832 or roc:HF520_15120 or cdf:CD630_01860

39. Dcmp Aminohydrolase, EC 3.5.4.12
   H2O + H+ + dCMP <-> NH3 + dUMP  (cytosol)
   Genes: cdf:CD630_18990 or cdf:CD630_34770

40. 5'-Nucleotidase (Dump), EC 3.1.3.5
   dUMP + H2O -> Deoxyuridine + Phosphate  (cytosol)
   Genes: tco:Theco_1499 or cdf:CD630_25370 or cck:Ccar_23420 or caqu:CAQU_08040

41. 5,10-Methylenetetrahydrofolate,Nadph:Dump C-Methyltransferase, EC 2.1.1.148
   5-10-Methylenetetrahydrofolate + dUMP + FADH2 <-> FAD + Tetrahydrofolate + dTMP  (cytosol)
   Genes: cdf:CD630_00540

42. 5'-nucleotidase (dTMP), EC 3.1.3.35, 3.1.3.5
   dTMP + H2O -> Thymidine + Phosphate  (cytosol)
   Genes: tco:Theco_1499 or cdf:CD630_25370 or cck:Ccar_23420 or caqu:CAQU_08040

43. Dihydropyrimidinase, EC 3.5.2.2
   Hydrouracil + H2O <-> H+ + 3-Ureidopropanoate  (cytosol)
   Genes: cdf:CD630_20830 or cdf:CD630_31780

44. Beta-ureidopropionase, EC 3.5.1.6
   3-Ureidopropanoate + H2O + 2 H+ -> beta-Alanine + CO2 + NH3  (cytosol)
   Genes: rge:RGE_10000

45. 5,6-Dihydrothymine amidohydrolase, EC 3.5.2.2
   Dihydrothymine + H2O <-> 3-Ureidoisobutyrate + H+  (cytosol)
   Genes: cdf:CD630_20830 or cdf:CD630_31780

46. 3-Ureidoisobutyrate amidohydrolase, EC 3.5.1.6
   3-Ureidoisobutyrate + H2O + 2 H+ -> L-3-Amino-isobutyrate + CO2 + NH3  (cytosol)
   Genes: rge:RGE_10000

47. 2',3'-Cyclic UMP 3'-nucleotidohydrolase, EC 3.1.4.16
   2',3'-Cyclic UMP + H2O <-> 3'-UMP + H+  (cytosol)
   Genes: psor:RSJ16_04585 or cck:Ccar_23420 or psor:RSJ16_04590

48. 3'-nucleotidase (3'-UMP), EC 3.1.3.6
   H2O + 3'-UMP -> Phosphate + Uridine  (cytosol)
   Genes: psor:RSJ16_04585 or cck:Ccar_23420 or psor:RSJ16_04590

49. 2',3'-Cyclic CMP 3'-nucleotidohydrolase, EC 3.1.4.16
   2',3'-Cyclic CMP + H2O <-> 3'-CMP + H+  (cytosol)
   Genes: psor:RSJ16_04585 or cck:Ccar_23420 or psor:RSJ16_04590

50. 3'-nucleotidase (3'-cMP), EC 3.1.3.6
   H2O + 3'-CMP -> Phosphate + Cytidine  (cytosol)
   Genes: psor:RSJ16_04585 or cck:Ccar_23420 or psor:RSJ16_04590

51. Thioredoxin Reductase (Nadph), EC 1.6.4.5, 1.8.1.9
   NADPH + H+ + trdox <-> NADP + trdrd  (cytosol)
   Genes: chy:CHY_0560 or cdf:CD630_21170 or pdc:CDIF630_01876 or mcht:MCHIJ_41150 or mkr:MKOR_10210 or cdf:CD630_23560

52. Dihydroorotase, EC 3.5.2.3
   N-Carbamoyl-L-aspartate + H+ <-> H2O + S-Dihydroorotate  (cytosol)
   Genes: cdf:CD630_36430 or cdc:CD196_1398 or ful:C4N20_09200

53. Dihydroorotate Dehydrogenase (Ambiguous), EC 1.3.3.1, 1.3.98.1
   O2 + S-Dihydroorotate -> H2O2 + Orotate  (cytosol)
   Genes: cdf:CD630_20770

54. Cytidylate Kinase, EC 2.7.4.14, 2.7.4.25
   ATP + CMP + H+ <-> ADP + CDP  (cytosol)
   Genes: cdc:CD196_1736

55. 3-Hydroxypropionate:Nadp+ Oxidoreductase, EC 1.1.1.-, 1.1.1.298
   Hydracrylic acid + NADP <-> 3-Oxopropanoate + NADPH + H+  (cytosol)
   Genes: ccun:CCUN_0826

56. Cytosine aminohydrolase, EC 3.5.4.1
   H2O + H+ + Cytosine -> NH3 + Uracil  (cytosol)
   Genes: loki:Lokiarch_40350

57. ODCase, EC 4.1.1.23
   H+ + Orotidylic acid -> CO2 + UMP  (cytosol)
   Genes: cdf:CD630_35920

58. Dutp Pyrophosphatase, EC 3.6.1.19, 3.6.1.23
   H2O + dUTP -> PPi + 2 H+ + dUMP  (cytosol)
   Genes: cst:CLOST_0588 or ntr:B0W44_04475 or cdf:CD630_24030 or fat:DVK85_12320